One subsystem of S6_minglc_871_04-11-2021 (andreas-wagner-uzh/community-assembly-2022), a genome-scale metabolic model of an organism or community that the file does not name: 3 reactions.
The model file names no subsystems; reactions are grouped by the subsystem or pathway that their identifiers have in BiGG, VMH, KEGG or MetaCyc, so a group may be only a fragment of its pathway.

- Lycopene → gamma-Carotene in the cytosol. rxn03646, no gene assigned.
- beta-Carotene → 4 H+ + beta-Isorenieratene in the cytosol. rxn07647, no gene assigned.
- beta-Isorenieratene → 4 H+ + Isorenieratene in the cytosol. rxn07648, no gene assigned.

Subsystem: Carotenoid biosynthesis